A KEGG organism pathway
Organism: Serratia proteamaculans (Prokaryotes > Bacteria > Enterobacteria > Serratia)
Genes are placed on KEGG's reference pathway by orthology. The organism may not use every step.

[Reaction sequence 1]
1) Sulfate => Adenylyl sulfate. ATP + Sulfate <=> Diphosphate + Adenylyl sulfate (R00529, EC 2.7.7.4). Catalysed by sulfate adenylyltransferase subunit 1: Spro_0819; sulfate adenylyltransferase subunit 2: Spro_0818.
2) Adenylyl sulfate => 3'-Phosphoadenylyl sulfate. ATP + Adenylyl sulfate <=> ADP + 3'-Phosphoadenylyl sulfate (R00509, EC 2.7.1.25). Catalysed by adenylylsulfate kinase: Spro_0820.
3) 3'-Phosphoadenylyl sulfate => Sulfite. Thioredoxin + 3'-Phosphoadenylyl sulfate <=> Thioredoxin disulfide + Sulfite + Adenosine 3',5'-bisphosphate (R02021, EC 1.8.4.8). Catalysed by phosphoadenosine phosphosulfate reductase: Spro_0812.
4) Sulfite => Hydrogen sulfide. Hydrogen sulfide + 3 NADP+ + 3 H2O <=> Sulfite + 3 NADPH + 3 H+ (R00858, EC 1.8.1.2). Catalysed by sulfite reductase (NADPH) flavoprotein alpha-component: Spro_0810; sulfite reductase (NADPH) hemoprotein beta-component: Spro_0811.

[Further reactions]
  Hydrogen sulfide => L-Cysteine. O-Acetyl-L-serine + Hydrogen sulfide <=> L-Cysteine + Acetate (R00897, EC 2.5.1.47). Catalysed by cysteine synthase: Spro_1105, Spro_3447.
  Links Tetrathionate and Thiosulfate. Tetrathionate + 2 e- <=> 2 Thiosulfate (R10150). Catalysed by tetrathionate reductase subunit A: Spro_1069; tetrathionate reductase subunit B: Spro_1067; tetrathionate reductase subunit C: Spro_1068.

Name of this pathway: Sulfur cycle - Serratia proteamaculans
KEGG pathway spe01320
Class: Pathway map

[Modules complete in this genome]
  Cysteine biosynthesis, serine => cysteine (M00021)
  Assimilatory sulfate reduction, sulfate => H2S (M00176)
